One carbon pool by folate in an organism or community that the file does not name
Subsystem of MEint3864 (celawson87/reverseEcology), a genome-scale metabolic model of an organism or community that the file does not name. It holds 4 reactions and 2 genes.
The model file names no subsystems; reactions are grouped by the subsystem or pathway that their identifiers have in BiGG, VMH, KEGG or MetaCyc, so a group may be only a fragment of its pathway.

- NADP + 5-Methyltetrahydrofolate <=> NADPH + 5-10-Methylenetetrahydrofolate in the cytosol. 5-methyltetrahydrofolate:NADP+ oxidoreductase (EC 1.5.1.20), encoded by MEint3864_CDS_1530.
- NAD + 5-Methyltetrahydrofolate <=> NADH + 5-10-Methylenetetrahydrofolate in the cytosol. 5-methyltetrahydrofolate:NAD+ oxidoreductase (EC 1.5.1.20), encoded by MEint3864_CDS_1530.
- NADP + 5-10-Methylenetetrahydrofolate <=> NADPH + 5-10-Methenyltetrahydrofolate in the cytosol. 5,10-methylenetetrahydrofolate:NADP+ oxidoreductase (EC 1.5.1.5), encoded by MEint3864_CDS_908 and MEint3864_CDS_908.
- 5-10-Methenyltetrahydrofolate <=> 10-Formyltetrahydrofolate in the cytosol. 5,10-Methenyltetrahydrofolate 5-hydrolase(decyclizing) (EC 3.5.4.9), encoded by MEint3864_CDS_908 and MEint3864_CDS_908.